One subsystem of Odoribacter_splanchnicus_1651_6_DSM_20712 (opencobra/cobratoolbox), a genome-scale metabolic model of Odoribacter splanchnicus: 4 reactions and 3 genes.

reaction | equation | compartment | EC | gene rule | PMID
Arogenate dehydrogenase (NAD+) | L-Arogenate + Nicotinamide adenine dinucleotide <=> carbon dioxide + Nicotinamide adenine dinucleotide - reduced + L-tyrosine | cytosol | - | 709991.5.peg.2898 | -
Tyrosine Transaminase | 2-Oxoglutarate + L-tyrosine <=> 3-(4-hydroxyphenyl)pyruvate + L-glutamate(1-) | cytosol | 2.6.1.1, 2.6.1.5, 2.6.1.57 | 709991.3.peg.2186 or 709991.3.peg.3706 | -
prephenate dehydrogenase | Nicotinamide adenine dinucleotide + Prephenate => 3-(4-hydroxyphenyl)pyruvate + carbon dioxide + Nicotinamide adenine dinucleotide - reduced | cytosol | 1.3.1.12 | 709991.5.peg.2898 | -
PrephenateNADP+ oxidoreductase(decarboxylating) | Nicotinamide adenine dinucleotide phosphate + Prephenate => 3-(4-hydroxyphenyl)pyruvate + carbon dioxide + Nicotinamide adenine dinucleotide phosphate - reduced | cytosol | 1.3.1.13 | 709991.5.peg.2898 | -

Subsystem: Tyrosine metabolism